Pathway: Folate transport and metabolism - Clostridium botulinum A3 Loch Maree
KEGG pathway cbl04981
Organism: Clostridium botulinum A3 Loch Maree (Prokaryotes > Bacteria > Clostridia > Clostridium)
Genes are placed on KEGG's reference pathway by orthology. The organism may not use every step.
Class: Organismal Systems > Digestive system

[Genes]
* CLK_1992: 5-formyltetrahydrofolate cyclo-ligase family protein [K01934; EC 6.3.3.2]
* glyA (CLK_1980): glycine hydroxymethyltransferase [K00600; EC 2.1.2.1]
* thyA (CLK_0176): thymidylate synthase [K00560; EC 2.1.1.45]
* CLK_1087: putative 5-methyltetrahydrofolate--homocysteine methyltransferase [K00548; EC 2.1.1.13]
